NT5037 (franciscozorrilla/melanie_screen_GEMs): Alanine and Aspartate Metabolism
Organism: an organism or community that the file does not name
6 reactions and 9 genes.
The model file names no subsystems; reactions are grouped by the subsystem or pathway that their identifiers have in BiGG, VMH, KEGG or MetaCyc, so a group may be only a fragment of its pathway.

- L-Alanine <=> D-Alanine in the cytosol. Alanine racemase (EC 5.1.1.1), encoded by NC_014376_1_1573 or NC_014376_1_2922.
- 2-Oxoglutarate + L-Alanine <=> L-Glutamate + Pyruvate in the cytosol. L-alanine transaminase (EC 2.6.1.2), encoded by NC_014376_1_2599 or NC_014376_1_354.
- 4-Phospho-L-aspartate + H+ + Nicotinamide adenine dinucleotide phosphate - reduced => L-Aspartate 4-semialdehyde + Nicotinamide adenine dinucleotide phosphate + Phosphate in the cytosol. Aspartate semialdehyde dehydrogenase  irreversible (EC 1.2.1.11), encoded by NC_014376_1_1855.
- L-Asparagine + H2O => L-Aspartate + Ammonium in the cytosol. L-asparaginase (EC 3.5.1.38), encoded by NC_014376_1_1502 or NC_014376_1_444.
- L-Aspartate + ATP + L-Glutamine + H2O => AMP + L-Asparagine + L-Glutamate + H+ + Diphosphate in the cytosol. Asparagine synthase (glutamine-hydrolysing) (EC 6.3.5.4), encoded by NC_014376_1_1343.
- L-Aspartate + ATP + Ammonium => AMP + L-Asparagine + H+ + Diphosphate in the cytosol. Asparagine synthetase (EC 6.3.1.1), encoded by NC_014376_1_344.

Genes: NC_014376_1_1573, NC_014376_1_2922, NC_014376_1_2599, NC_014376_1_354, NC_014376_1_1855, NC_014376_1_1502, NC_014376_1_444, NC_014376_1_1343, NC_014376_1_344